Propanoate metabolism in Salmonella enterica subsp enterica serovar Choleraesuis str A50
Subsystem of AGORA2 Salmonella enterica subsp enterica serovar Choleraesuis str A50, a genome-scale metabolic model of Salmonella enterica subsp enterica serovar Choleraesuis str A50, version 2.01. It holds 11 reactions and 17 genes.

- (S)-propane-1,2-diol => H2O + Propanal in the cytosol. S Propane 1 2 diol dehydratase (EC 4.2.1.28), encoded by SCA50_RS16735 or SCA50_RS16745 or SCA50_RS16740.
- Acetoacetate + ATP + CoA => Acetoacetyl-CoA + AMP + Diphosphate in the cytosol. Acetoacetyl Coenzyme A:Acetate Coa-Transferase (EC 6.2.1.16), encoded by unknown gene and SCA50_RS15680.
- 2-Oxobutanoate + CoA => Formate + Propanoyl-CoA in the cytosol. 2-Oxobutanoate formate lyase (EC 2.3.1.54), encoded by (SCA50_RS26260 or SCA50_RS11520 or SCA50_RS22230 or SCA50_RS11090) or SCA50_RS22230.
- H2O + Oxaloacetate + Propanoyl-CoA => 2-methylcitrate(3-) + CoA + H+ in the cytosol. 2-Methylcitrate Synthase (EC 2.3.3.5), encoded by SCA50_RS08935.
- 2-methylcitrate(3-) => (Z)-but-2-ene-1,2,3-tricarboxylate + H2O in the cytosol. 2-methylcitrate dehydratase (EC 4.2.1.79), encoded by SCA50_RS08940.
- (Z)-but-2-ene-1,2,3-tricarboxylate + H2O => (2S,3R)-3-hydroxybutane-1,2,3-tricarboxylate in the cytosol. 2-methylisocitrate dehydratase (EC 4.2.1.99), no gene assigned.
- (2S,3R)-3-hydroxybutane-1,2,3-tricarboxylate <=> Pyruvate + Succinate in the cytosol. methylisocitrate lyase (EC 4.1.3.30), encoded by SCA50_RS08930.
- phosphate + Propanoyl-CoA => CoA + Propanoyl phosphate in the cytosol. Phosphate acetyltransferase (EC 2.3.1.8), encoded by SCA50_RS18105.
- ADP + Propanoyl phosphate <=> ATP + Propionate in the cytosol. Propionate kinase (EC 2.7.2.1), encoded by (SCA50_RS18100 or SCA50_RS22235) or SCA50_RS22235 or SCA50_RS16815.
- ATP + CoA + Propionate => ADP + phosphate + Propanoyl-CoA in the cytosol. Acetate Coenzyme A Ligase (ADP-Forming) (EC 6.2.1.13), encoded by SCA50_RS08945 and SCA50_RS27000.
- ATP + CoA + Propionate => AMP + Propanoyl-CoA + Diphosphate in the cytosol. Acetyl Coenzyme A Synthase (Propionate) (EC 6.2.1.17), encoded by SCA50_RS08945.

Genes: SCA50_RS16735, SCA50_RS16745, SCA50_RS16740, SCA50_RS15680, SCA50_RS08945, SCA50_RS27000, SCA50_RS08940, SCA50_RS08930, SCA50_RS08935, SCA50_RS26260, SCA50_RS11520, SCA50_RS22230, SCA50_RS11090, SCA50_RS18100, SCA50_RS22235, SCA50_RS16815, SCA50_RS18105